GCA_002925905.1 (dienerlab/2026_strain_course): gondoate biosynthesis (anaerobic)
Organism: an organism or community that the file does not name
75 reactions and 10 genes.

1. Dodecanoyl-[acyl-carrier protein]:malonyl-CoA C-acyltransferase(decarboxylating, oxoacyl- and enoyl-reducing), EC 1.3.1.9
   H+ + NADH + (2E)-Dodecenoyl-[acp] => NAD + Dodecanoyl-ACP  (cytosol)
   Genes: PRDB01000002_1_336 or PRDB01000021_1_31

2. dodecanoyl-[acyl-carrier-protein]:malonyl-[acyl-carrier-protein] C-acyltransferase (decarboxylating), EC 2.3.1.179, 2.3.1.41
   H+ + Dodecanoyl-ACP + Malonyl-acyl-carrierprotein- => CO2 + 3-oxotetradecanoyl-acp + ACP  (cytosol)
   Genes: PRDB01000002_1_336 or PRDB01000009_1_46 or PRDB01000011_1_113 or PRDB01000011_1_117 or PRDB01000020_1_105

3. (3R)-3-Hydroxytetradecanoyl-[acyl-carrier-protein]:NADP+ oxidoreductase, EC 1.1.1.100
   NADP + HMA <=> H+ + NADPH + 3-oxotetradecanoyl-acp  (cytosol)
   Genes: PRDB01000002_1_336 or PRDB01000004_1_486 or PRDB01000011_1_115

4. (3R)-3-Hydroxybutanoyl-[acyl-carrier-protein] hydro-lyase, EC 4.2.1.59
   (R)-3-Hydroxybutanoyl-[acyl-carrier protein] => H2O + But-2-enoyl-[acyl-carrier protein]  (cytosol)
   Genes: PRDB01000001_1_1161 or PRDB01000017_1_95

5. Butyryl-[acyl-carrier protein]:malonyl-CoA C-acyltransferase(decarboxylating, oxoacyl- and enoyl-reducing), EC 1.3.1.9
   H+ + NADH + But-2-enoyl-[acyl-carrier protein] => NAD + Butyryl-ACP  (cytosol)
   Genes: PRDB01000002_1_336 or PRDB01000021_1_31

6. butyryl-[acyl-carrier protein]:malonyl-[acyl-carrier-protein] C-acyltransferase (decarboxylating), EC 2.3.1.179, 2.3.1.41
   H+ + Butyryl-ACP + Malonyl-acyl-carrierprotein- => CO2 + 3-Oxohexanoyl-[acp] + ACP  (cytosol)
   Genes: PRDB01000002_1_336 or PRDB01000009_1_46 or PRDB01000011_1_113 or PRDB01000011_1_117 or PRDB01000020_1_105

7. (3R)-3-Hydroxyhexanoyl-[acyl-carrier-protein]:NADP+ oxidoreductase, EC 1.1.1.100
   NADP + D-3-Hydroxyhexanoyl-[acp] <=> H+ + NADPH + 3-Oxohexanoyl-[acp]  (cytosol)
   Genes: PRDB01000002_1_336 or PRDB01000004_1_486 or PRDB01000011_1_115

8. 3-hydroxyacyl-[acyl-carrier-protein] dehydratase (n-C4:0), EC 4.2.1.59
   (R)-3-Hydroxyacyl-[acyl-carrier protein] <=> H2O + But-2-enoyl-[acyl-carrier protein]  (cytosol)
   Genes: PRDB01000001_1_1161 or PRDB01000017_1_95

9. (3R)-3-Hydroxybutanoyl-[acyl-carrier-protein] hydro-lyase, EC 4.2.1.59
   D-3-Hydroxyhexanoyl-[acp] <=> H2O + (2E)-Hexenoyl-[acp]  (cytosol)
   Genes: PRDB01000001_1_1161 or PRDB01000002_1_336 or PRDB01000017_1_95

10. Hexanoyl-[acyl-carrier protein]:malonyl-CoA C-acyltransferase(decarboxylating, oxoacyl- and enoyl-reducing), EC 1.3.1.9
   H+ + NADH + (2E)-Hexenoyl-[acp] => NAD + Hexanoyl-ACP  (cytosol)
   Genes: PRDB01000002_1_336 or PRDB01000021_1_31

11. hexanoyl-[acyl-carrier protein]:malonyl-[acyl-carrier-protein] C-acyltransferase (decarboxylating), EC 2.3.1.179, 2.3.1.41
   H+ + Hexanoyl-ACP + Malonyl-acyl-carrierprotein- => CO2 + 3-oxooctanoyl-acp + ACP  (cytosol)
   Genes: PRDB01000002_1_336 or PRDB01000009_1_46 or PRDB01000011_1_113 or PRDB01000011_1_117 or PRDB01000020_1_105

12. (3R)-3-Hydroxyoctanoyl-[acyl-carrier-protein]:NADP+ oxidoreductase, EC 1.1.1.100
   NADP + (R)-3-Hydroxyoctanoyl-[acyl-carrier protein] <=> H+ + NADPH + 3-oxooctanoyl-acp  (cytosol)
   Genes: PRDB01000002_1_336 or PRDB01000004_1_486 or PRDB01000011_1_115

13. (3R)-3-Hydroxypalmitoyl-[acyl-carrier-protein] hydro-lyase, EC 4.2.1.59
   R-3-hydroxypalmitoyl-acyl-carrierprotein- <=> H2O + (2E)-Hexadecenoyl-[acp]  (cytosol)
   Genes: PRDB01000001_1_1161 or PRDB01000002_1_336 or PRDB01000017_1_95

14. Hexadecanoyl-[acyl-carrier protein]:malonyl-CoA C-acyltransferase(decarboxylating, oxoacyl- and enoyl-reducing), EC 1.3.1.9
   H+ + NADH + (2E)-Hexadecenoyl-[acp] => NAD + hexadecanoyl-acp  (cytosol)
   Genes: PRDB01000002_1_336 or PRDB01000021_1_31

15. trans hexadecenoyl-[acp] reductase, EC 1.3.1.9
   H+ + NADH + (2E)-Hexadecenoyl-[acp] => NAD + Palmitoyl-ACP  (cytosol)
   Genes: PRDB01000021_1_31

16. 3-oxoacyl-[acyl-carrier-protein] synthase (n-C18:0), EC 2.3.1.179, 2.3.1.41
   H+ + Malonyl-acyl-carrierprotein- + Palmitoyl-ACP => CO2 + ACP + 3-Oxooctadecanoyl-[acyl-carrier protein]  (cytosol)
   Genes: PRDB01000009_1_46 or PRDB01000011_1_113 or PRDB01000020_1_105

17. 3-oxoacyl-[acyl-carrier-protein] reductase (n-C18:0), EC 1.1.1.100
   H+ + NADPH + 3-Oxooctadecanoyl-[acyl-carrier protein] <=> NADP + R-3-Hydroxyoctadecanoyl-acyl-carrierprotein-  (cytosol)
   Genes: PRDB01000004_1_486 or PRDB01000011_1_115

18. 3-hydroxyacyl-[acyl-carrier-protein] dehydratase (n-C18:0), EC 4.2.1.59
   R-3-Hydroxyoctadecanoyl-acyl-carrierprotein- => H2O + trans-octadec-2-enoyl-[acyl-carrier protein]  (cytosol)
   Genes: PRDB01000001_1_1161 or PRDB01000017_1_95

19. (3R)-3-Hydroxybutanoyl-[acyl-carrier-protein] hydro-lyase, EC 4.2.1.59
   (R)-3-Hydroxyoctanoyl-[acyl-carrier protein] => H2O + (2E)-Octenoyl-[acp]  (cytosol)
   Genes: PRDB01000001_1_1161 or PRDB01000002_1_336 or PRDB01000017_1_95

20. Octanoyl-[acyl-carrier protein]:malonyl-CoA C-acyltransferase(decarboxylating, oxoacyl- and enoyl-reducing), EC 1.3.1.9
   H+ + NADH + (2E)-Octenoyl-[acp] => NAD + Octanoyl-ACP  (cytosol)
   Genes: PRDB01000002_1_336 or PRDB01000021_1_31

21. Octanoyl-[acyl-carrier protein]:malonyl-[acyl-carrier-protein] C-acyltransferase (decarboxylating), EC 2.3.1.179, 2.3.1.41
   H+ + Octanoyl-ACP + Malonyl-acyl-carrierprotein- => CO2 + 3-oxodecanoyl-acp + ACP  (cytosol)
   Genes: PRDB01000002_1_336 or PRDB01000009_1_46 or PRDB01000011_1_113 or PRDB01000011_1_117 or PRDB01000020_1_105

22. (3R)-3-Hydroxydecanoyl-[acyl-carrier-protein]:NADP+ oxidoreductase, EC 1.1.1.100
   H+ + NADPH + 3-oxodecanoyl-acp => NADP + (R)-3-Hydroxydecanoyl-[acyl-carrier protein]  (cytosol)
   Genes: PRDB01000002_1_336 or PRDB01000004_1_486 or PRDB01000011_1_115

23. (3R)-3-Hydroxybutanoyl-[acyl-carrier-protein] hydro-lyase, EC 4.2.1.59
   (R)-3-Hydroxydecanoyl-[acyl-carrier protein] <=> H2O + (2E)-Decenoyl-[acp]  (cytosol)
   Genes: PRDB01000001_1_1161 or PRDB01000002_1_336 or PRDB01000017_1_95

24. Decanoyl-[acyl-carrier protein]:malonyl-CoA C-acyltransferase(decarboxylating, oxoacyl- and enoyl-reducing), EC 1.3.1.9
   H+ + NADH + (2E)-Decenoyl-[acp] => NAD + Decanoyl-ACP  (cytosol)
   Genes: PRDB01000002_1_336 or PRDB01000021_1_31

25. Decanoyl-[acyl-carrier protein]:malonyl-[acyl-carrier-protein] C-acyltransferase (decarboxylating), EC 2.3.1.179, 2.3.1.41
   H+ + Decanoyl-ACP + Malonyl-acyl-carrierprotein- => CO2 + 3-oxododecanoyl-acp + ACP  (cytosol)
   Genes: PRDB01000002_1_336 or PRDB01000009_1_46 or PRDB01000011_1_113 or PRDB01000011_1_117 or PRDB01000020_1_105

26. (3R)-3-Hydroxydodecanoyl-[acyl-carrier-protein]:NADP+ oxidoreductase, EC 1.1.1.100
   NADP + D-3-Hydroxydodecanoyl-[acp] <=> H+ + NADPH + 3-oxododecanoyl-acp  (cytosol)
   Genes: PRDB01000002_1_336 or PRDB01000004_1_486 or PRDB01000011_1_115

27. (3R)-3-Hydroxypalmitoyl-[acyl-carrier-protein] hydro-lyase, EC 4.2.1.59
   HMA <=> H2O + (2E)-Tetradecenoyl-[acp]  (cytosol)
   Genes: PRDB01000001_1_1161 or PRDB01000002_1_336 or PRDB01000017_1_95

28. Tetradecanoyl-[acyl-carrier protein]:malonyl-CoA C-acyltransferase(decarboxylating, oxoacyl- and enoyl-reducing), EC 1.3.1.9
   H+ + NADH + (2E)-Tetradecenoyl-[acp] => NAD + Myristoyl-ACP  (cytosol)
   Genes: PRDB01000002_1_336 or PRDB01000021_1_31

29. Tetradecanoyl-[acyl-carrier protein]:malonyl-[acyl-carrier-protein] C-acyltransferase (decarboxylating), EC 2.3.1.179, 2.3.1.41
   H+ + Myristoyl-ACP + Malonyl-acyl-carrierprotein- => CO2 + 3-oxohexadecanoyl-acp + ACP  (cytosol)
   Genes: PRDB01000002_1_336 or PRDB01000009_1_46 or PRDB01000011_1_113 or PRDB01000011_1_117 or PRDB01000020_1_105

30. (3R)-3-Hydroxypalmitoyl-[acyl-carrier-protein]:NADP+ oxidoreductase, EC 1.1.1.100
   NADP + R-3-hydroxypalmitoyl-acyl-carrierprotein- <=> H+ + NADPH + 3-oxohexadecanoyl-acp  (cytosol)
   Genes: PRDB01000002_1_336 or PRDB01000004_1_486 or PRDB01000011_1_115

31. (3R)-3-Hydroxybutanoyl-[acyl-carrier protein]:NADP+ oxidoreductase, EC 1.1.1.100
   NADP + (R)-3-Hydroxybutanoyl-[acyl-carrier protein] <=> H+ + NADPH + Acetoacetyl-ACP  (cytosol)
   Genes: PRDB01000002_1_336 or PRDB01000004_1_486 or PRDB01000011_1_115

32. Acyl-[acyl-carrier-protein]:malonyl-[acyl-carrier-protein] C-acyltransferase (decarboxylating), EC 2.3.1.179, 2.3.1.41
   H+ + Malonyl-acyl-carrierprotein- + Acetyl-ACP => CO2 + Acetoacetyl-ACP + ACP  (cytosol)
   Genes: PRDB01000002_1_336 or PRDB01000009_1_46 or PRDB01000011_1_113 or PRDB01000011_1_117 or PRDB01000020_1_105

33. 4-methyl-3-oxo-hexanoyl-ACP:NADP+ oxidoreductase, EC 1.1.1.100
   H+ + NADPH + 4-methyl-3-oxo-hexanoyl-ACP <=> NADP + 4-methyl-3-hydroxy-hexanoyl-ACP  (cytosol)
   Genes: PRDB01000004_1_486 or PRDB01000011_1_115

34. 6-methyl-3-oxo-octanoyl-ACP:NADP+ oxidoreductase, EC 1.1.1.100
   H+ + NADPH + 6-methyl-3-oxo-octanoyl-ACP <=> NADP + 6-methyl-3-hydroxy-octanoyl-ACP  (cytosol)
   Genes: PRDB01000004_1_486 or PRDB01000011_1_115

35. 8-methyl-3-oxo-decanoyl-ACP:NADP+ oxidoreductase, EC 1.1.1.100
   H+ + NADPH + 8-methyl-3-oxo-decanoyl-ACP <=> NADP + 8-methyl-3-hydroxy-decanoyl-ACP  (cytosol)
   Genes: PRDB01000004_1_486 or PRDB01000011_1_115

36. 10-methyl-3-oxo-dodecanoyl-ACP:NADP+ oxidoreductase, EC 1.1.1.100
   H+ + NADPH + 10-methyl-3-oxo-dodecanoyl-ACP <=> NADP + 10-methyl-3-hydroxy-dodecanoyl-ACP  (cytosol)
   Genes: PRDB01000004_1_486 or PRDB01000011_1_115

37. 12-methyl-3-oxo-tetra-decanoyl-ACP:NADP+ oxidoreductase, EC 1.1.1.100
   H+ + NADPH + 12-methyl-3-oxo-tetra-decanoyl-ACP <=> NADP + 12-methyl-3-hydroxy-tetra-decanoyl-ACP  (cytosol)
   Genes: PRDB01000004_1_486 or PRDB01000011_1_115

38. 14-methyl-3-oxo-hexa-decanoyl-ACP:NADP+ oxidoreductase, EC 1.1.1.100
   H+ + NADPH + 14-methyl-3-oxo-hexa-decanoyl-ACP <=> NADP + 14-methyl-3-hydroxy-hexa-decanoyl-ACP  (cytosol)
   Genes: PRDB01000004_1_486 or PRDB01000011_1_115

39. 5-methyl-3-oxo-hexanoyl-ACP:NADP+ oxidoreductase, EC 1.1.1.100
   H+ + NADPH + 5-methyl-3-oxo-hexanoyl-ACP <=> NADP + 5-methyl-3-hydroxy-hexanoyl-ACP  (cytosol)
   Genes: PRDB01000004_1_486 or PRDB01000011_1_115

40. 7-methyl-3-oxo-octanoyl-ACP:NADP+ oxidoreductase, EC 1.1.1.100
   H+ + NADPH + 7-methyl-3-oxo-octanoyl-ACP <=> NADP + 7-methyl-3-hydroxy-octanoyl-ACP  (cytosol)
   Genes: PRDB01000004_1_486 or PRDB01000011_1_115

41. 9-methyl-3-oxo-decanoyl-ACP:NADP+ oxidoreductase, EC 1.1.1.100
   H+ + NADPH + 9-methyl-3-oxo-decanoyl-ACP <=> NADP + 9-methyl-3-hydroxy-decanoyl-ACP  (cytosol)
   Genes: PRDB01000004_1_486 or PRDB01000011_1_115

42. 11-methyl-3-oxo-dodecanoyl-ACP:NADP+ oxidoreductase, EC 1.1.1.100
   H+ + NADPH + 11-methyl-3-oxo-dodecanoyl-ACP <=> NADP + 11-methyl-3-hydroxy-dodecanoyl-ACP  (cytosol)
   Genes: PRDB01000004_1_486 or PRDB01000011_1_115

43. 13-methyl-3-oxo-tetra-decanoyl-ACP:NADP+ oxidoreductase, EC 1.1.1.100
   H+ + NADPH + 13-methyl-3-oxo-tetra-decanoyl-ACP <=> NADP + 13-methyl-3-hydroxy-tetra-decanoyl-ACP  (cytosol)
   Genes: PRDB01000004_1_486 or PRDB01000011_1_115

44. 15-methyl-3-oxo-hexa-decanoyl-ACP:NADP+ oxidoreductase, EC 1.1.1.100
   H+ + NADPH + 15-methyl-3-oxo-hexa-decanoyl-ACP <=> NADP + 15-methyl-3-hydroxy-hexa-decanoyl-ACP  (cytosol)
   Genes: PRDB01000004_1_486 or PRDB01000011_1_115

45. 4-methyl-3-oxo-pentanoyl-ACP:NADP+ oxidoreductase, EC 1.1.1.100
   H+ + NADPH + 4-methyl-3-oxo-pentanoyl-ACP <=> NADP + 4-methyl-3-hydroxy-pentanoyl-ACP  (cytosol)
   Genes: PRDB01000004_1_486 or PRDB01000011_1_115

46. 6-methyl-3-oxo-heptanoyl-ACP:NADP+ oxidoreductase, EC 1.1.1.100
   H+ + NADPH + 6-methyl-3-oxo-heptanoyl-ACP <=> NADP + 6-methyl-3-hydroxy-heptanoyl-ACP  (cytosol)
   Genes: PRDB01000004_1_486 or PRDB01000011_1_115

47. 8-methyl-3-oxo-nonanoyl-ACP:NADP+ oxidoreductase, EC 1.1.1.100
   H+ + NADPH + 8-methyl-3-oxo-nonanoyl-ACP <=> NADP + 8-methyl-3-hydroxy-nonanoyl-ACP  (cytosol)
   Genes: PRDB01000004_1_486 or PRDB01000011_1_115

48. 10-methyl-3-oxo-undecanoyl-ACP:NADP+ oxidoreductase, EC 1.1.1.100
   H+ + NADPH + 10-methyl-3-oxo-undecanoyl-ACP <=> NADP + 10-methyl-3-hydroxy-undecanoyl-ACP  (cytosol)
   Genes: PRDB01000004_1_486 or PRDB01000011_1_115

49. 12-methyl-3-oxo-tridecanoyl-ACP:NADP+ oxidoreductase, EC 1.1.1.100
   H+ + NADPH + 12-methyl-3-oxo-tridecanoyl-ACP <=> NADP + 12-methyl-3-hydroxy-tridecanoyl-ACP  (cytosol)
   Genes: PRDB01000004_1_486 or PRDB01000011_1_115

50. 14-methyl-3-oxo-pentadecanoyl-ACP:NADP+ oxidoreductase, EC 1.1.1.100
   H+ + NADPH + 14-methyl-3-oxo-pentadecanoyl-ACP <=> NADP + 14-methyl-3-hydroxy-pentadecanoyl-ACP  (cytosol)
   Genes: PRDB01000004_1_486 or PRDB01000011_1_115

51. 3-Hydroxyoctodecanoyl-ACP:NADP+ oxidoreductase, EC 1.1.1.100
   H+ + NADPH + 3-Oxooctodecanoyl-ACP <=> NADP + 3-Hydroxyoctodecanoyl-ACP  (cytosol)
   Genes: PRDB01000004_1_486 or PRDB01000011_1_115

52. acyl-[acyl-carrier-protein]:NAD+ oxidoreductase, EC 1.3.1.9
   H+ + NADH + trans-2,3-Dehydroacyl-[acyl-carrier protein] => NAD + Acyl-[acyl-carrier protein]  (cytosol)
   Genes: PRDB01000021_1_31

53. (3R)-3-Hydroxypalmitoyl-[acyl-carrier protein] hydro-lyase, EC 4.2.1.59
   R-3-hydroxypalmitoyl-acyl-carrierprotein- <=> H2O + 2-Hexadecenoyl-[acyl-carrier protein]  (cytosol)
   Genes: PRDB01000001_1_1161 or PRDB01000017_1_95

54. rxn07579, EC 1.3.1.9
   H+ + NADH + (2E)-Octadecenoyl-[acp] => NAD + Stearoyl-[acyl-carrier protein]  (cytosol)
   Genes: PRDB01000021_1_31

55. 3-oxoacyl-[acyl-carrier-protein] synthase (n-C12:1), EC 2.3.1.179, 2.3.1.41
   H+ + Malonyl-acyl-carrierprotein- + cis-dec-3-enoyl-[acyl-carrier protein] => CO2 + ACP + 3-oxo-cis-dodec-5-enoyl-[acyl-carrier protein]  (cytosol)
   Genes: PRDB01000009_1_46 or PRDB01000011_1_113 or PRDB01000020_1_105

56. 3-oxoacyl-[acyl-carrier-protein] reductase (n-C12:1), EC 1.1.1.100
   H+ + NADPH + 3-oxo-cis-dodec-5-enoyl-[acyl-carrier protein] <=> NADP + (R)-3-hydroxy-cis-dodec-5-enoyl-[acyl-carrier protein]  (cytosol)
   Genes: PRDB01000004_1_486 or PRDB01000011_1_115

57. 3-hydroxyacyl-[acyl-carrier-protein] dehydratase (n-C12:1), EC 4.2.1.59
   (R)-3-hydroxy-cis-dodec-5-enoyl-[acyl-carrier protein] => H2O + trans-3-cis-5-dodecenoyl-[acyl-carrier protein]  (cytosol)
   Genes: PRDB01000001_1_1161 or PRDB01000017_1_95

58. enoyl-[acyl-carrier-protein] reductase (NADH) (n-C12:1), EC 1.3.1.9
   H+ + NADH + trans-3-cis-5-dodecenoyl-[acyl-carrier protein] <=> NAD + cis-dodec-5-enoyl-[acyl-carrier protein]  (cytosol)
   Genes: PRDB01000021_1_31

59. 3-oxoacyl-[acyl-carrier-protein] synthase (n-C14:1), EC 2.3.1.179, 2.3.1.41
   H+ + Malonyl-acyl-carrierprotein- + cis-dodec-5-enoyl-[acyl-carrier protein] => CO2 + ACP + 3-oxo-cis-myristol-7-eoyl-[acyl-carrier protein]  (cytosol)
   Genes: PRDB01000009_1_46 or PRDB01000011_1_113 or PRDB01000020_1_105

60. 3-oxoacyl-[acyl-carrier-protein] reductase (n-C14:1), EC 1.1.1.100
   H+ + NADPH + 3-oxo-cis-myristol-7-eoyl-[acyl-carrier protein] <=> NADP + (R)-3-hydroxy-cis-myristol-7-eoyl-[acyl-carrier protein]  (cytosol)
   Genes: PRDB01000004_1_486 or PRDB01000011_1_115

61. 3-hydroxyacyl-[acyl-carrier-protein] dehydratase (n-C14:1), EC 4.2.1.59
   (R)-3-hydroxy-cis-myristol-7-eoyl-[acyl-carrier protein] => H2O + trans-3-cis-7-myristoleoyl-[acyl-carrier protein]  (cytosol)
   Genes: PRDB01000001_1_1161 or PRDB01000017_1_95

62. enoyl-[acyl-carrier-protein] reductase (NADH) (n-C14:1), EC 1.3.1.9
   H+ + NADH + trans-3-cis-7-myristoleoyl-[acyl-carrier protein] <=> NAD + Tetradecenoyl-ACP  (cytosol)
   Genes: PRDB01000021_1_31

63. 3-oxoacyl-[acyl-carrier-protein] synthase (n-C16:1), EC 2.3.1.179, 2.3.1.41
   H+ + Malonyl-acyl-carrierprotein- + Tetradecenoyl-ACP => CO2 + ACP + 3-oxo-cis-palm-9-eoyl-[acyl-carrier protein]  (cytosol)
   Genes: PRDB01000009_1_46 or PRDB01000011_1_113 or PRDB01000020_1_105

64. 3-oxoacyl-[acyl-carrier-protein] reductase (n-C16:1), EC 1.1.1.100
   H+ + NADPH + 3-oxo-cis-palm-9-eoyl-[acyl-carrier protein] <=> NADP + (R)-3-hydroxy-cis-palm-9-eoyl-[acyl-carrier protein]  (cytosol)
   Genes: PRDB01000004_1_486 or PRDB01000011_1_115

65. 3-hydroxyacyl-[acyl-carrier-protein] dehydratase (n-C16:1), EC 4.2.1.59
   (R)-3-hydroxy-cis-palm-9-eoyl-[acyl-carrier protein] => H2O + trans-3-cis-9-palmitoleoyl-[acyl-carrier protein]  (cytosol)
   Genes: PRDB01000001_1_1161 or PRDB01000017_1_95

66. enoyl-[acyl-carrier-protein] reductase (NADH) (n-C16:1), EC 1.3.1.9
   H+ + NADH + trans-3-cis-9-palmitoleoyl-[acyl-carrier protein] <=> NAD + Hexadecenoyl-ACP  (cytosol)
   Genes: PRDB01000021_1_31

67. 3-oxoacyl-[acyl-carrier-protein] synthase (n-C18:1), EC 2.3.1.179, 2.3.1.41
   H+ + Malonyl-acyl-carrierprotein- + Hexadecenoyl-ACP => CO2 + ACP + 3-oxo-cis-vacc-11-enoyl-[acyl-carrier protein]  (cytosol)
   Genes: PRDB01000009_1_46 or PRDB01000011_1_113 or PRDB01000020_1_105

68. 3-oxoacyl-[acyl-carrier-protein] reductase (n-C18:1), EC 1.1.1.100
   H+ + NADPH + 3-oxo-cis-vacc-11-enoyl-[acyl-carrier protein] <=> NADP + (R)-3-hydroxy-cis-vacc-11-enoyl-[acyl-carrier protein]  (cytosol)
   Genes: PRDB01000004_1_486 or PRDB01000011_1_115

69. 3-hydroxyacyl-[acyl-carrier-protein] dehydratase (n-C18:1), EC 4.2.1.59
   (R)-3-hydroxy-cis-vacc-11-enoyl-[acyl-carrier protein] => H2O + trans-3-cis-11-vacceoyl-[acyl-carrier protein]  (cytosol)
   Genes: PRDB01000001_1_1161 or PRDB01000017_1_95

70. enoyl-[acyl-carrier-protein] reductase (NADH) (n-C18:1), EC 1.3.1.9
   H+ + NADH + trans-3-cis-11-vacceoyl-[acyl-carrier protein] <=> NAD + Octadecenoyl-ACP  (cytosol)
   Genes: PRDB01000021_1_31

71. b-ketoacyl synthetase (Iso-C14:0), EC 2.3.1.179, 2.3.1.41
   12 H+ + 8 NADPH + 4 Malonyl-acyl-carrierprotein- + Iso-C6:0 ACP => 4 H2O + 4 CO2 + 8 NADP + 4 ACP + Iso-C14:0 ACP  (cytosol)
   Genes: PRDB01000009_1_46 or PRDB01000011_1_113 or PRDB01000020_1_105

72. b-ketoacyl synthetase (Iso-C15:0), EC 2.3.1.179, 2.3.1.41
   12 H+ + 8 NADPH + 4 Malonyl-acyl-carrierprotein- + Iso-C7:0 ACP => 4 H2O + 4 CO2 + 8 NADP + 4 ACP + iso-C15:0 ACP  (cytosol)
   Genes: PRDB01000009_1_46 or PRDB01000011_1_113 or PRDB01000020_1_105

73. b-ketoacyl synthetase (C15:0), EC 2.3.1.179, 2.3.1.41
   15 H+ + 10 NADPH + 5 Malonyl-acyl-carrierprotein- + Fatty Acid (n-C5:0 ACP) => 5 H2O + 5 CO2 + 10 NADP + 5 ACP + pentadecanoyl-ACP (n-C15:0ACP)  (cytosol)
   Genes: PRDB01000009_1_46 or PRDB01000011_1_113 or PRDB01000020_1_105

74. b-ketoacyl synthetase (Iso-C16:0), EC 2.3.1.179, 2.3.1.41
   15 H+ + 10 NADPH + 5 Malonyl-acyl-carrierprotein- + Iso-C6:0 ACP => 5 H2O + 5 CO2 + 10 NADP + 5 ACP + Iso-C16:0 ACP  (cytosol)
   Genes: PRDB01000009_1_46 or PRDB01000011_1_113 or PRDB01000020_1_105

75. b-ketoacyl synthetase (C17:0), EC 2.3.1.179, 2.3.1.41
   18 H+ + 12 NADPH + 6 Malonyl-acyl-carrierprotein- + Fatty Acid (n-C5:0 ACP) => 6 H2O + 6 CO2 + 12 NADP + 6 ACP + heptadecanoyl-ACP (n-C17:0ACP)  (cytosol)
   Genes: PRDB01000009_1_46 or PRDB01000011_1_113 or PRDB01000020_1_105